Metabolic pathways - Alteromonas mediterranea U8 (part 5 of 7)
KEGG pathway amao01100
Organism: Alteromonas mediterranea U8 (Prokaryotes > Bacteria > other Gammaproteobacteria > Alteromonas)
Derived from the reference map by orthology, which does not show that the pathway is active here.

[Further reactions]
  3-Oxo-OPC6-CoA <=> OPC4-CoA. OPC4-CoA + Acetyl-CoA <=> CoA + 3-Oxo-OPC6-CoA (R07895, EC 2.3.1.16). Catalysed by acetyl-CoA acyltransferase: I634_08470, fadA, fadI.
  3-Oxo-OPC4-CoA <=> (+)-7-Isojasmonic acid CoA. (+)-7-Isojasmonic acid CoA + Acetyl-CoA <=> CoA + 3-Oxo-OPC4-CoA (R07899, EC 2.3.1.16). Catalysed by acetyl-CoA acyltransferase: I634_08470, fadA, fadI.
  2-Oxoglutarate <=> L-Glutamate. L-Glutamate + NADP+ + H2O <=> 2-Oxoglutarate + Ammonia + NADPH + H+ (R00248, EC 1.4.1.13, 1.4.1.4). Catalysed by glutamate dehydrogenase (NADP+): I634_09125; glutamate synthase (NADPH) large chain: gltB (I634_15240); glutamate synthase (NADPH) small chain: gltD (I634_15245).
  5'-Methylthioadenosine <=> 5-Methylthio-D-ribose. 5'-Methylthioadenosine + H2O <=> Adenine + 5-Methylthio-D-ribose (R01401, EC 3.2.2.9). Catalysed by adenosylhomocysteine nucleosidase: I634_03895, I634_11735, I634_15260.
  5'-Methylthioadenosine <=> S-Methyl-5-thio-D-ribose 1-phosphate. 5'-Methylthioadenosine + Orthophosphate <=> Adenine + S-Methyl-5-thio-D-ribose 1-phosphate (R01402, EC 2.4.2.28). Catalysed by purine-nucleoside/S-methyl-5'-thioadenosine phosphorylase / adenosine deaminase: I634_12710.
  trans-Anhydromevalonate 5-phosphate <=> Isopentenyl phosphate. trans-Anhydromevalonate 5-phosphate <=> Isopentenyl phosphate + CO2 (R12895, EC 4.1.1.126). Catalysed by flavin prenyltransferase: I634_01075.
  5-Oxopentanoate <=> Glutarate. 5-Oxopentanoate + NAD+ + H2O <=> Glutarate + NADH + H+ (R02401, EC 1.2.1.20). Catalysed by succinate-semialdehyde dehydrogenase / glutarate-semialdehyde dehydrogenase: I634_18695.
  L-Lysine <=> D-Lysine (R00460, EC 5.1.1.10). Catalysed by amino-acid racemase: I634_18845.
  Hydrogenobyrinate a,c diamide <=> Cob(II)yrinate a,c diamide. Hydrogenobyrinate a,c diamide + Cobalt ion + ATP + H2O <=> Cob(II)yrinate a,c diamide + Orthophosphate + ADP + H+ (R05227, EC 6.6.1.2). Catalysed by cobaltochelatase CobS: I634_14275.
  D-Glycerate <=> 2-Phospho-D-glycerate. D-Glycerate + ATP <=> 2-Phospho-D-glycerate + ADP (R08572, EC 2.7.1.165). Catalysed by glycerate 2-kinase: I634_15195.
  Uridine <=> alpha-D-Ribose 1-phosphate. Uridine + Orthophosphate <=> Uracil + alpha-D-Ribose 1-phosphate (R01876, EC 2.4.2.2). Catalysed by purine/pyrimidine-nucleoside phosphorylase: I634_05525.
  Demethylmenaquinol <=> Menaquinol. Demethylmenaquinol + S-Adenosyl-L-methionine <=> Menaquinol + S-Adenosyl-L-homocysteine (R09736, EC 2.1.1.163). Catalysed by demethylmenaquinone methyltransferase / 2-methoxy-6-polyprenyl-1,4-benzoquinol methylase: I634_17260.
  Cob(II)yrinate a,c diamide <=> Adenosyl cobyrinate a,c diamide. 2 ATP + 2 Cob(II)yrinate a,c diamide + [Reduced NADPH---hemoprotein reductase] <=> 2 Triphosphate + 2 Adenosyl cobyrinate a,c diamide + [Oxidized NADPH---hemoprotein reductase] (R12184, EC 2.5.1.17). Catalysed by cob(I)alamin adenosyltransferase: I634_07985.
  Adenosyl cobyrinate hexaamide <=> Adenosyl cobinamide. ATP + Adenosyl cobyrinate hexaamide + (R)-1-Aminopropan-2-ol <=> ADP + Orthophosphate + Adenosyl cobinamide (R07302, EC 6.3.1.10). Catalysed by adenosylcobinamide-phosphate synthase: I634_15265.
  Adenosyl cobyrinate hexaamide <=> Adenosyl cobinamide phosphate. Adenosyl cobyrinate hexaamide + D-1-Aminopropan-2-ol O-phosphate + ATP <=> Adenosyl cobinamide phosphate + ADP + Orthophosphate (R06529, EC 6.3.1.10). Catalysed by adenosylcobinamide-phosphate synthase: I634_15265.
  5-Carboxy-2-pentenoyl-CoA <=> (3S)-3-Hydroxyadipyl-CoA. 5-Carboxy-2-pentenoyl-CoA + H2O <=> (3S)-3-Hydroxyadipyl-CoA (R06942, EC 4.2.1.17). Catalysed by 3-hydroxyacyl-CoA dehydrogenase / enoyl-CoA hydratase / 3-hydroxybutyryl-CoA epimerase: fadJ; 3-hydroxyacyl-CoA dehydrogenase / enoyl-CoA hydratase / 3-hydroxybutyryl-CoA epimerase / enoyl-CoA isomerase: fadB.
  (3S)-3-Hydroxyadipyl-CoA <=> 3-Oxoadipyl-CoA. (3S)-3-Hydroxyadipyl-CoA + NAD+ <=> 3-Oxoadipyl-CoA + NADH + H+ (R06941, EC 1.1.1.35). Catalysed by 3-hydroxyacyl-CoA dehydrogenase / enoyl-CoA hydratase / 3-hydroxybutyryl-CoA epimerase: fadJ; 3-hydroxyacyl-CoA dehydrogenase / enoyl-CoA hydratase / 3-hydroxybutyryl-CoA epimerase / enoyl-CoA isomerase: fadB.
  3-Oxoadipyl-CoA <=> Succinyl-CoA. Succinyl-CoA + Acetyl-CoA <=> CoA + 3-Oxoadipyl-CoA (R00829, EC 2.3.1.16). Catalysed by acetyl-CoA acyltransferase: I634_08470, fadA, fadI.
  Coproporphyrin III <=> Fe-coproporphyrin III. Fe-coproporphyrin III + 2 H+ <=> Coproporphyrin III + Fe2+ (R11329, EC 4.99.1.9). Catalysed by protoporphyrin/coproporphyrin ferrochelatase: I634_17840.
  Oxaloacetate <=> L-Aspartate. L-Aspartate + 2-Oxoglutarate <=> Oxaloacetate + L-Glutamate (R00355, EC 2.6.1.1). Catalysed by aspartate aminotransferase: I634_11020.
  Pyruvate <=> L-Alanine. L-Alanine + 2-Oxoglutarate <=> Pyruvate + L-Glutamate (R00258, EC 2.6.1.2). Catalysed by alanine-synthesizing transaminase: I634_11195.
  Anthraniloyl-CoA <=> 2-Methylquinolin-4-ol. Anthraniloyl-CoA + 2 Malonyl-CoA <=> 2-Methylquinolin-4-ol + 3 CO2 + 3 CoA (R12049, EC 2.3.1.-). Catalysed by acyl carrier protein: acpP (I634_08390).
  Indoleglycerol phosphate <=> Indole. Indoleglycerol phosphate <=> Indole + D-Glyceraldehyde 3-phosphate (R02340, EC 4.2.1.20). Catalysed by tryptophan synthase alpha chain: I634_06990; tryptophan synthase beta chain: I634_06995.
  Acetate <=> Acetyl-CoA. ATP + Acetate + CoA <=> AMP + Diphosphate + Acetyl-CoA (R00235, EC 6.2.1.1). Catalysed by acetyl-CoA synthetase: I634_16810.
  5,10-Methylenetetrahydrofolate <=> 5-Methyltetrahydrofolate. 5-Methyltetrahydrofolate + NAD+ <=> 5,10-Methylenetetrahydrofolate + NADH + H+ (R07168, EC 1.5.1.54). Catalysed by methylenetetrahydrofolate reductase (NADH): I634_17430.
  L-4-Hydroxyphenylglycine + L-Arginine + L-Serine <=> Nocardicin G. 5 ATP + 3 L-4-Hydroxyphenylglycine + L-Arginine + L-Serine + H2O <=> 5 AMP + 5 Diphosphate + Nocardicin G + L-4-Hydroxyphenylglycyl-L-arginine (R10880). Catalysed by MbtH protein: I634_01480.
  Thiamin monophosphate <=> Thiamine. Thiamin monophosphate + H2O <=> Thiamine + Orthophosphate (R02135, EC 3.1.3.1, 3.1.3.100). Catalysed by alkaline phosphatase: I634_12035, I634_12040, I634_13420; ribosome biogenesis GTPase / thiamine phosphate phosphatase: I634_02715.
  2-trans,6-trans-Farnesal <=> Farnesoic acid. 2-trans,6-trans-Farnesal + NAD+ + H2O <=> Farnesoic acid + NADH + H+ (R08146, EC 1.2.1.3). Catalysed by aldehyde dehydrogenase (NAD+): I634_02905.
  Starch <=> Maltodextrin. Starch + n H2O <=> (n+1) Maltodextrin (R11261, EC 3.2.1.68). Catalysed by isoamylase: I634_11675.
  L-Threonine <=> 2-Oxobutanoate. L-Threonine <=> 2-Oxobutanoate + Ammonia (R00996, EC 4.3.1.19). Catalysed by threonine dehydratase: I634_16480, I634_18940.
  S-Adenosyl-L-homocysteine <=> S-Ribosyl-L-homocysteine. S-Adenosyl-L-homocysteine + H2O <=> S-Ribosyl-L-homocysteine + Adenine (R00194, EC 3.2.2.9). Catalysed by adenosylhomocysteine nucleosidase: I634_03895, I634_11735, I634_15260.
  L-Tryptophan <=> 7-Chloro-L-tryptophan. L-Tryptophan + FADH2 + Cl- + Oxygen + H+ <=> 7-Chloro-L-tryptophan + FAD + 2 H2O (R09570, EC 1.14.19.9). Catalysed by tryptophan 7-halogenase: I634_09610, I634_18345.
  Ammonia <=> L-Glutamine. ATP + L-Glutamate + Ammonia <=> ADP + Orthophosphate + L-Glutamine (R00253, EC 6.3.1.2). Catalysed by glutamine synthetase: I634_15440.
  (2R)-3-Sulfolactate <=> 3-Sulfopyruvate. (2R)-3-Sulfolactate + NAD+ <=> 3-Sulfopyruvate + NADH + H+ (R07136, EC 1.1.1.37). Catalysed by malate dehydrogenase: I634_16695.
  Reduced FMN <=> FMN. Reduced FMN + NAD+ <=> FMN + NADH + H+ (R05705, EC 1.5.1.41). Catalysed by NAD(P)H-flavin reductase: fre (I634_17185).
  Acetoacetate <=> (R)-3-Hydroxybutanoate. (R)-3-Hydroxybutanoate + NAD+ <=> Acetoacetate + NADH + H+ (R01361, EC 1.1.1.30). Catalysed by 3-hydroxybutyrate dehydrogenase: I634_07095.
  1-Dephospho-KDO2-lipid A <=> 1-PEtN-KDO2-lipid A. Phosphatidylethanolamine + 1-Dephospho-KDO2-lipid A <=> Diacylglycerol + 1-PEtN-KDO2-lipid A (R12202, EC 2.7.8.43). Catalysed by lipid A ethanolaminephosphotransferase: I634_02035.
  L-Serine <=> Pyruvate. L-Serine <=> Pyruvate + Ammonia (R00220, EC 4.3.1.17, 4.3.1.19). Catalysed by L-serine dehydratase: I634_10005; threonine dehydratase: I634_16480, I634_18940.
  3-Aminopropanal <=> beta-Alanine. 3-Aminopropanal + NAD+ + H2O <=> beta-Alanine + NADH + H+ (R00904, EC 1.2.1.3). Catalysed by aldehyde dehydrogenase (NAD+): I634_02905.
  8-Amino-7-(carboxyamino)nonanoate <=> Dethiobiotin. 8-Amino-7-(carboxyamino)nonanoate + ATP <=> Dethiobiotin + ADP + Orthophosphate (R12934, EC 6.3.3.3). Catalysed by dethiobiotin synthetase: I634_06840.
  Decaprenol phosphate + UDP-N-acetyl-D-glucosamine <=> GlcNAc-pyrophosphoryldecaprenol. UDP-N-acetyl-D-glucosamine + Decaprenol phosphate <=> UMP + GlcNAc-pyrophosphoryldecaprenol (R12075, EC 2.7.8.35). Catalysed by UDP-GlcNAc:undecaprenyl-phosphate/decaprenyl-phosphate GlcNAc-1-phosphate transferase: I634_04865.
  1D-myo-Inositol 3-phosphate <=> myo-Inositol. 1D-myo-Inositol 3-phosphate + H2O <=> myo-Inositol + Orthophosphate (R01187, EC 3.1.3.25). Catalysed by myo-inositol-1(or 4)-monophosphatase: I634_13310.
  L-Arginine <=> Agmatine. L-Arginine <=> Agmatine + CO2 (R00566, EC 4.1.1.19). Catalysed by arginine decarboxylase: I634_18315.
  N4-Acetylaminobutanal <=> 4-Acetamidobutanoate. N4-Acetylaminobutanal + NAD+ + H2O <=> 4-Acetamidobutanoate + NADH + H+ (R05050, EC 1.2.1.3). Catalysed by aldehyde dehydrogenase (NAD+): I634_02905.
  6-Phospho-D-gluconate <=> 2-Dehydro-3-deoxy-6-phospho-D-gluconate. 6-Phospho-D-gluconate <=> 2-Dehydro-3-deoxy-6-phospho-D-gluconate + H2O (R02036, EC 4.2.1.12). Catalysed by phosphogluconate dehydratase: I634_11710.
  (S)-Malate <=> Pyruvate + CO2. (S)-Malate + NADP+ <=> Pyruvate + CO2 + NADPH + H+ (R00216, EC 1.1.1.40). Catalysed by malate dehydrogenase (oxaloacetate-decarboxylating)(NADP+): I634_17420.
  sn-Glycerol 3-phosphate <=> 1-Acyl-sn-glycerol 3-phosphate. sn-Glycerol 3-phosphate + Acyl-CoA <=> 1-Acyl-sn-glycerol 3-phosphate + CoA (R00851, EC 2.3.1.15). Catalysed by glycerol-3-phosphate O-acyltransferase: I634_18935.
  1-Acyl-sn-glycerol 3-phosphate <=> Phosphatidate. Phosphatidate + CoA <=> 1-Acyl-sn-glycerol 3-phosphate + Acyl-CoA (R02241, EC 2.3.1.51). Catalysed by 1-acyl-sn-glycerol-3-phosphate acyltransferase: I634_15465; TAG lipase / steryl ester hydrolase / phospholipase A2 / LPA acyltransferase: I634_12370.
  1,2-Diacyl-sn-glycerol <=> Triacylglycerol. Triacylglycerol + CoA <=> 1,2-Diacyl-sn-glycerol + Acyl-CoA (R02251, EC 2.3.1.20). Catalysed by wax synthase / diacylglycerol O-acyltransferase: I634_12355.
  2,5-Dioxopentanoate <=> 2-Oxoglutarate. 2,5-Dioxopentanoate + NADP+ + H2O <=> 2-Oxoglutarate + NADPH + H+ (R00264, EC 1.2.1.3). Catalysed by aldehyde dehydrogenase (NAD+): I634_02905.
  (S)-1-Pyrroline-5-carboxylate <=> L-Proline. L-Proline + NAD+ <=> (S)-1-Pyrroline-5-carboxylate + NADH + H+ (R01248, EC 1.5.1.2). Catalysed by pyrroline-5-carboxylate reductase: I634_14840.
  Sedoheptulose 7-phosphate <=> D-glycero-alpha-D-manno-Heptose 7-phosphate (R09769, EC 5.3.1.28). Catalysed by D-sedoheptulose 7-phosphate isomerase: I634_15110.
  3-(Methylthio)propanoyl-CoA <=> 3-(Methylthio)acryloyl-CoA. 3-(Methylthio)propanoyl-CoA + Acceptor <=> 3-(Methylthio)acryloyl-CoA + Reduced acceptor (R11130, EC 1.3.99.41). Catalysed by 3-(methylsulfanyl)propanoyl-CoA dehydrogenase: I634_03610, I634_08475.
  1,6-Anhydro-N-acetyl-beta-muramate <=> N-Acetylmuramic acid 6-phosphate. ATP + 1,6-Anhydro-N-acetyl-beta-muramate + H2O <=> ADP + N-Acetylmuramic acid 6-phosphate (R12755, EC 2.7.1.170). Catalysed by anhydro-N-acetylmuramic acid kinase: anmK (I634_15310).
  Prephenate <=> 3-(4-Hydroxyphenyl)pyruvate. Prephenate + NAD+ <=> 3-(4-Hydroxyphenyl)pyruvate + CO2 + NADH + H+ (R01728, EC 1.3.1.12). Catalysed by chorismate mutase / prephenate dehydrogenase: tyrA.
  alpha-D-Glucose 6-phosphate <=> D-Glucose 1-phosphate. D-Glucose 1-phosphate <=> alpha-D-Glucose 6-phosphate (R00959, EC 5.4.2.2). Catalysed by phosphoglucomutase: I634_07460.
  Pectin <=> Pectate. Pectin + n H2O <=> n Methanol + Pectate (R02362, EC 3.1.1.11). Catalysed by pectinesterase: I634_11885.
  L-Ornithine <=> D-Ornithine (R00672, EC 5.1.1.10). Catalysed by amino-acid racemase: I634_18845.
  L-Arogenate <=> L-Phenylalanine. L-Arogenate <=> L-Phenylalanine + H2O + CO2 (R00691, EC 4.2.1.51). Catalysed by chorismate mutase / prephenate dehydratase: I634_06515.
  Hexadecanoic acid <=> Palmitoyl-CoA. ATP + Hexadecanoic acid + CoA <=> AMP + Palmitoyl-CoA + Diphosphate (R01280, EC 6.2.1.3). Catalysed by long-chain-fatty-acid---CoA ligase: I634_03870, I634_11495, I634_12205, I634_12445.
  D-Ribose 5-phosphate <=> 5-Phospho-alpha-D-ribose 1-diphosphate. ATP + D-Ribose 5-phosphate <=> AMP + 5-Phospho-alpha-D-ribose 1-diphosphate (R01049, EC 2.7.6.1). Catalysed by ribose-phosphate pyrophosphokinase: I634_07340.
  2-Oxoadipate <=> Glutaryl-CoA. 2-Oxoadipate + CoA + NAD+ <=> Glutaryl-CoA + CO2 + NADH + H+ (R01933, EC 1.2.1.-). Catalysed by dihydrolipoyl dehydrogenase: I634_14520; 2-oxoglutarate dehydrogenase E2 component (dihydrolipoamide succinyltransferase): I634_09590.
  Malonyl-[acyl-carrier protein] + Hexadecanoyl-[acp] <=> 3-Oxostearoyl-[acp]. Hexadecanoyl-[acp] + Malonyl-[acyl-carrier protein] <=> 3-Oxostearoyl-[acp] + Acyl-carrier protein + CO2 (R07762, EC 2.3.1.179, 2.3.1.41). Catalysed by 3-oxoacyl-[acyl-carrier-protein] synthase I: I634_12200; 3-oxoacyl-[acyl-carrier-protein] synthase II: I634_08395.
  3-Oxostearoyl-[acp] <=> (3R)-3-Hydroxyoctadecanoyl-[acyl-carrier protein]. 3-Oxostearoyl-[acp] + NADPH + H+ <=> (3R)-3-Hydroxyoctadecanoyl-[acyl-carrier protein] + NADP+ (R07763, EC 1.1.1.100). Catalysed by 3-oxoacyl-[acyl-carrier protein] reductase: I634_08385.
  (3R)-3-Hydroxyoctadecanoyl-[acyl-carrier protein] <=> (2E)-Octadecenoyl-[acp]. (3R)-3-Hydroxyoctadecanoyl-[acyl-carrier protein] <=> (2E)-Octadecenoyl-[acp] + H2O (R07764, EC 2.3.1.-, 4.2.1.-). Catalysed by 3-hydroxyacyl-[acyl-carrier-protein] dehydratase: fabZ.
  Retinol <=> Retinal. Retinol + NAD+ <=> Retinal + NADH + H+ (R02124, EC 1.1.1.1). Catalysed by S-(hydroxymethyl)glutathione dehydrogenase / alcohol dehydrogenase: I634_14975.
  CoA <=> Acyl-carrier protein. CoA + Apo-[acyl-carrier protein] <=> Adenosine 3',5'-bisphosphate + Acyl-carrier protein (R01625, EC 2.7.8.7). Catalysed by holo-[acyl-carrier protein] synthase: acpS (I634_03995); enterobactin synthetase component D / holo-[acyl-carrier protein] synthase: I634_01565.
  Acyl-carrier protein <=> Pantetheine 4'-phosphate. Acyl-carrier protein + H2O <=> Pantetheine 4'-phosphate + Apo-[acyl-carrier protein] (R01623, EC 3.1.4.14). Catalysed by acyl carrier protein phosphodiesterase: I634_12110.
  Pantetheine 4'-phosphate <=> Dephospho-CoA. Dephospho-CoA + H2O <=> Pantetheine 4'-phosphate + AMP (R03036, EC 3.6.1.9). Catalysed by nucleoside triphosphate diphosphatase: I634_04015.
  Acetoacetyl-CoA <=> Acetoacetate. Succinyl-CoA + Acetoacetate <=> Succinate + Acetoacetyl-CoA (R00410, EC 2.8.3.5). Catalysed by 3-oxoacid CoA-transferase subunit A: I634_09975; 3-oxoacid CoA-transferase subunit B: I634_09970.
  (S)-3-Hydroxybutanoyl-CoA <=> (R)-3-Hydroxybutanoyl-CoA (R03276, EC 5.1.2.3). Catalysed by 3-hydroxyacyl-CoA dehydrogenase / enoyl-CoA hydratase / 3-hydroxybutyryl-CoA epimerase: fadJ; 3-hydroxyacyl-CoA dehydrogenase / enoyl-CoA hydratase / 3-hydroxybutyryl-CoA epimerase / enoyl-CoA isomerase: fadB.
  Crotonoyl-CoA <=> Butanoyl-CoA. Butanoyl-CoA + NAD+ <=> Crotonoyl-CoA + NADH + H+ (R01171, EC 1.3.1.44). Catalysed by enoyl-[acyl-carrier protein] reductase / trans-2-enoyl-CoA reductase (NAD+): I634_16670.
  Propanoyl-CoA <=> Propanoyl phosphate. Propanoyl-CoA + Orthophosphate <=> Propanoyl phosphate + CoA (R00921, EC 2.3.1.8). Catalysed by phosphate acetyltransferase: I634_07205.
  Propanoyl-CoA <=> 2-Methylacetoacetyl-CoA. Propanoyl-CoA + Acetyl-CoA <=> CoA + 2-Methylacetoacetyl-CoA (R00927, EC 2.3.1.16). Catalysed by acetyl-CoA acyltransferase: I634_08470, fadA, fadI.
  Propanoyl-CoA <=> Enzyme N6-(S-propyldihydrolipoyl)lysine. Propanoyl-CoA + Enzyme N6-(dihydrolipoyl)lysine <=> CoA + Enzyme N6-(S-propyldihydrolipoyl)lysine (R10998, EC 2.3.1.168). Catalysed by 2-oxoisovalerate dehydrogenase E2 component (dihydrolipoyl transacylase): I634_10050.
  L-Glutamate <=> L-Glutamine. L-Glutamine + H2O <=> L-Glutamate + Ammonia (R00256, EC 3.5.1.2, 6.3.5.5). Catalysed by glutaminase: I634_13415; carbamoyl-phosphate synthase large subunit: carB; carbamoyl-phosphate synthase small subunit: I634_07170.
  2-Oxoglutarate <=> L-Glutamate. 2 L-Glutamate + NADP+ <=> L-Glutamine + 2-Oxoglutarate + NADPH + H+ (R00114, EC 1.4.1.13). Catalysed by glutamate synthase (NADPH) large chain: gltB; glutamate synthase (NADPH) small chain: gltD.
  L-Glutamate <=> (S)-1-Pyrroline-5-carboxylate. (S)-1-Pyrroline-5-carboxylate + NAD+ + 2 H2O <=> L-Glutamate + NADH + H+ (R00707, EC 1.2.1.88). Catalysed by RHH-type transcriptional regulator, proline utilization regulon repressor / proline dehydrogenase / delta 1-pyrroline-5-carboxylate dehydrogenase: I634_03240.
  2-Oxoglutarate <=> L-Glutamate. L-Glutamate + NAD+ + H2O <=> 2-Oxoglutarate + Ammonia + NADH + H+ (R00243, EC 1.4.1.2). Catalysed by glutamate dehydrogenase: I634_10150.
  (4R)-4-Hydroxy-2-oxoglutarate <=> L-erythro-4-Hydroxyglutamate. L-erythro-4-Hydroxyglutamate + 2-Oxoglutarate <=> (4R)-4-Hydroxy-2-oxoglutarate + L-Glutamate (R05052, EC 2.6.1.1). Catalysed by aspartate aminotransferase: I634_11020.
  L-erythro-4-Hydroxyglutamate <=> L-1-Pyrroline-3-hydroxy-5-carboxylate. L-1-Pyrroline-3-hydroxy-5-carboxylate + NAD+ + 2 H2O <=> L-erythro-4-Hydroxyglutamate + NADH + H+ (R04444, EC 1.2.1.88). Catalysed by RHH-type transcriptional regulator, proline utilization regulon repressor / proline dehydrogenase / delta 1-pyrroline-5-carboxylate dehydrogenase: I634_03240.
  L-erythro-4-Hydroxyglutamate <=> L-1-Pyrroline-3-hydroxy-5-carboxylate. L-1-Pyrroline-3-hydroxy-5-carboxylate + NADP+ + 2 H2O <=> L-erythro-4-Hydroxyglutamate + NADPH + H+ (R04445, EC 1.2.1.88). Catalysed by RHH-type transcriptional regulator, proline utilization regulon repressor / proline dehydrogenase / delta 1-pyrroline-5-carboxylate dehydrogenase: I634_03240.
  L-erythro-4-Hydroxyglutamate <=> L-4-Hydroxyglutamate semialdehyde. L-erythro-4-Hydroxyglutamate + NADH + H+ <=> L-4-Hydroxyglutamate semialdehyde + NAD+ + H2O (R05051, EC 1.2.1.88). Catalysed by RHH-type transcriptional regulator, proline utilization regulon repressor / proline dehydrogenase / delta 1-pyrroline-5-carboxylate dehydrogenase: I634_03240.
  (4R)-4-Hydroxy-2-oxoglutarate <=> L-erythro-4-Hydroxyglutamate. D-Aspartate + (4R)-4-Hydroxy-2-oxoglutarate <=> Oxaloacetate + L-erythro-4-Hydroxyglutamate (R05053, EC 2.6.1.21). Catalysed by D-alanine transaminase: I634_11140.
  L-Serine + Glyoxylate <=> Glycine + Hydroxypyruvate. L-Serine + Pyruvate <=> Hydroxypyruvate + L-Alanine (R00585, EC 2.6.1.51). Catalysed by alanine-glyoxylate transaminase / serine-glyoxylate transaminase / serine-pyruvate transaminase: I634_10075.
  Hydroxypyruvate <=> 2-Hydroxy-3-oxopropanoate (R01394, EC 5.3.1.22). Catalysed by hydroxypyruvate isomerase: I634_02165.
  Glycine <=> L-2-Amino-3-oxobutanoic acid. Acetyl-CoA + Glycine <=> CoA + L-2-Amino-3-oxobutanoic acid (R00371, EC 2.3.1.29). Catalysed by glycine C-acetyltransferase: I634_00300.
  L-Threonine <=> L-2-Amino-3-oxobutanoic acid. L-Threonine + NAD+ <=> L-2-Amino-3-oxobutanoic acid + NADH + H+ (R01465, EC 1.1.1.103). Catalysed by threonine 3-dehydrogenase: tdh (I634_00305).
  L-Aspartate <=> N-Acetyl-L-aspartate. N-Acetyl-L-aspartate + H2O <=> Acetate + L-Aspartate (R00488, EC 3.5.1.15). Catalysed by aspartoacylase: I634_14590.
  Pyruvate <=> (S)-Lactate. (S)-Lactate + 2 Ferricytochrome c <=> Pyruvate + 2 Ferrocytochrome c + 2 H+ (R00196, EC 1.1.2.3). Catalysed by L-lactate dehydrogenase (cytochrome): lldD (I634_15975).
  Acetate <=> Acetyl adenylate. ATP + Acetate <=> Diphosphate + Acetyl adenylate (R00316, EC 6.2.1.1). Catalysed by acetyl-CoA synthetase: I634_16810.
  Acetyl adenylate <=> Acetyl-CoA. Acetyl adenylate + CoA <=> AMP + Acetyl-CoA (R00236, EC 6.2.1.1). Catalysed by acetyl-CoA synthetase: I634_16810.
  Acetaldehyde <=> Acetate. Acetaldehyde + NAD+ + H2O <=> Acetate + NADH + H+ (R00710, EC 1.2.1.3). Catalysed by aldehyde dehydrogenase (NAD+): I634_02905.
  Acetaldehyde <=> Acetate. Acetaldehyde + NADP+ + H2O <=> Acetate + NADPH + H+ (R00711, EC 1.2.1.-). Catalysed by aldehyde dehydrogenase: I634_15910.
  Pyruvate <=> Acetyl-CoA. Pyruvate + CoA + NAD+ <=> Acetyl-CoA + CO2 + NADH + H+ (R00209, EC 1.2.1.104). Catalysed by pyruvate dehydrogenase E1 component: aceE (I634_14530); dihydrolipoyl dehydrogenase: I634_14520; pyruvate dehydrogenase E2 component (dihydrolipoyllysine-residue acetyltransferase): I634_14525.
  Pyruvate <=> (R)-Lactate. (R)-Lactate + NAD+ <=> Pyruvate + NADH + H+ (R00704, EC 1.1.1.28). Catalysed by D-lactate dehydrogenase (quinone): I634_12700, I634_15980; D-lactate dehydrogenase: I634_09715.
  Pyruvate <=> L-Cysteine. L-Cysteine + H2O <=> Hydrogen sulfide + Pyruvate + Ammonia (R00782, EC 4.4.1.13). Catalysed by cysteine-S-conjugate beta-lyase: I634_10515, I634_15420.
  L-Cystine <=> Thiocysteine. L-Cystine + H2O <=> Pyruvate + Ammonia + Thiocysteine (R02408, EC 4.4.1.13). Catalysed by cysteine-S-conjugate beta-lyase: I634_10515, I634_15420.
  L-Cysteate <=> 3-Sulfopyruvate. L-Cysteate + 2-Oxoglutarate <=> 3-Sulfopyruvate + L-Glutamate (R02433, EC 2.6.1.1). Catalysed by aspartate aminotransferase: I634_11020.
  Pyruvate <=> D-Alanine. D-Alanine + 2-Oxoglutarate <=> Pyruvate + D-Glutamate (R01148, EC 2.6.1.21). Catalysed by D-alanine transaminase: I634_11140.
  D-Alanine <=> D-Alanyl-D-alanine. ATP + 2 D-Alanine <=> ADP + Orthophosphate + D-Alanyl-D-alanine (R01150, EC 6.3.2.4). Catalysed by D-alanine-D-alanine ligase: I634_14630.
  Pyruvate <=> D-Alanine. D-Amino acid + Pyruvate <=> 2-Oxo acid + D-Alanine (R01344, EC 2.6.1.21). Catalysed by D-alanine transaminase: I634_11140.
  Pyruvate <=> Mercaptopyruvate. Mercaptopyruvate + Thioredoxin <=> Hydrogen sulfide + Pyruvate + Thioredoxin disulfide (R03105, EC 2.8.1.2). Catalysed by thiosulfate/3-mercaptopyruvate sulfurtransferase: I634_10405.
  L-Cysteine <=> D-Cysteine (R00903, EC 5.1.1.10). Catalysed by amino-acid racemase: I634_18845.
  3-Sulfinylpyruvate <=> 3-Sulfino-L-alanine. 3-Sulfino-L-alanine + 2-Oxoglutarate <=> 3-Sulfinylpyruvate + L-Glutamate (R02619, EC 2.6.1.1). Catalysed by aspartate aminotransferase: I634_11020.
  L-Cysteine + [Enzyme]-cysteine <=> [Enzyme]-S-sulfanylcysteine. [Enzyme]-cysteine + L-Cysteine <=> [Enzyme]-S-sulfanylcysteine + L-Alanine (R07460, EC 2.8.1.7). Catalysed by cysteine desulfurase: I634_13285.
  3-Sulfino-L-alanine <=> Hypotaurine. 3-Sulfino-L-alanine <=> Hypotaurine + CO2 (R02466, EC 4.1.1.15). Catalysed by glutamate decarboxylase: I634_17560.
  Taurine <=> L-Cysteate. L-Cysteate <=> Taurine + CO2 (R01682, EC 4.1.1.15). Catalysed by glutamate decarboxylase: I634_17560.
  Pyruvate <=> (R)-Lactate. (R)-Lactate + Quinone <=> Pyruvate + Hydroquinone (R11591, EC 1.1.5.12). Catalysed by D-lactate dehydrogenase (quinone): I634_12700, I634_15980.
  Mercaptopyruvate <=> L-Cysteine. L-Cysteine + 2-Oxoglutarate <=> Mercaptopyruvate + Glutamate (R00896, EC 2.6.1.1). Catalysed by aspartate aminotransferase: I634_11020.
  Methylglyoxal <=> Hydroxyacetone. Methylglyoxal + NADPH + H+ <=> Hydroxyacetone + NADP+ (R02528, EC 1.1.1.-). Catalysed by NADP-dependent alcohol dehydrogenase: I634_11930.
  Phosphoenolpyruvate <=> Pyruvate. Nucleoside triphosphate + Pyruvate <=> NDP + Phosphoenolpyruvate (R02320, EC 2.7.1.40). Catalysed by pyruvate kinase: I634_11730.
  Oxaloacetate <=> L-Aspartate. L-Aspartate + H2O + Oxygen <=> Oxaloacetate + Ammonia + Hydrogen peroxide (R00357, EC 1.4.3.16). Catalysed by L-aspartate oxidase: I634_12925.
  Oxaloacetate <=> Pyruvate. Oxaloacetate + 2 Sodium cation <=> Pyruvate + CO2 + 2 Sodium cation (R12212, EC 7.2.4.2). Catalysed by oxaloacetate decarboxylase (Na+ extruding) subunit alpha: I634_05595; oxaloacetate decarboxylase (Na+ extruding) subunit gamma: I634_05590; carboxybiotin decarboxylase: I634_05600.
  Glyoxylate <=> Glycolate. Glycolate + NAD+ <=> Glyoxylate + NADH + H+ (R00717, EC 1.1.1.29). Catalysed by glycerate dehydrogenase: I634_19010.
  2-Oxoglutarate <=> Succinyl-CoA. 2-Oxoglutarate + CoA + NAD+ <=> Succinyl-CoA + CO2 + NADH + H+ (R08549, EC 1.2.1.105). Catalysed by 2-oxoglutarate dehydrogenase E1 component: sucA; dihydrolipoyl dehydrogenase: I634_14520; 2-oxoglutarate dehydrogenase E2 component (dihydrolipoamide succinyltransferase): I634_09590.
  D-Glutamate <=> D-Glutamine. D-Glutamine + H2O <=> D-Glutamate + Ammonia (R01579, EC 3.5.1.2). Catalysed by glutaminase: I634_13415.
  L-Glutamine <=> D-Glutamine (R00579, EC 5.1.1.10). Catalysed by amino-acid racemase: I634_18845.
  2-Methylpropanoyl-CoA <=> 2-Methylprop-2-enoyl-CoA. 2-Methylpropanoyl-CoA + Acceptor <=> 2-Methylprop-2-enoyl-CoA + Reduced acceptor (R02661, EC 1.3.8.7). Catalysed by acyl-CoA dehydrogenase: I634_00565, I634_11310.
  2-Methylprop-2-enoyl-CoA <=> (S)-3-Hydroxyisobutyryl-CoA. 2-Methylprop-2-enoyl-CoA + H2O <=> (S)-3-Hydroxyisobutyryl-CoA (R04224, EC 4.2.1.17). Catalysed by 3-hydroxyacyl-CoA dehydrogenase / enoyl-CoA hydratase / 3-hydroxybutyryl-CoA epimerase: fadJ; 3-hydroxyacyl-CoA dehydrogenase / enoyl-CoA hydratase / 3-hydroxybutyryl-CoA epimerase / enoyl-CoA isomerase: fadB.
  (S)-3-Hydroxyisobutyrate <=> (S)-Methylmalonate semialdehyde. (S)-3-Hydroxyisobutyrate + NAD+ <=> (S)-Methylmalonate semialdehyde + NADH + H+ (R05066, EC 1.1.1.31). Catalysed by 3-hydroxyisobutyrate dehydrogenase: I634_15940.
  (S)-Methylmalonate semialdehyde <=> Propanoyl-CoA. (S)-Methylmalonate semialdehyde + CoA + NAD+ <=> Propanoyl-CoA + CO2 + NADH + H+ (R00935, EC 1.2.1.27). Catalysed by malonate-semialdehyde dehydrogenase (acetylating) / methylmalonate-semialdehyde dehydrogenase: I634_15935, I634_16550.
  (S)-Methylmalonate semialdehyde <=> Methylmalonate. (S)-Methylmalonate semialdehyde + NAD+ + H2O <=> Methylmalonate + NADH + H+ (R03869, EC 1.2.1.3). Catalysed by aldehyde dehydrogenase (NAD+): I634_02905.
  2-Methylpropanoyl-CoA <=> [Dihydrolipoyllysine-residue (2-methylpropanoyl)transferase] S-(2-methylpropanoyl)dihydrolipoyllysine. 2-Methylpropanoyl-CoA + Enzyme N6-(dihydrolipoyl)lysine <=> CoA + [Dihydrolipoyllysine-residue (2-methylpropanoyl)transferase] S-(2-methylpropanoyl)dihydrolipoyllysine (R02662, EC 2.3.1.168). Catalysed by 2-oxoisovalerate dehydrogenase E2 component (dihydrolipoyl transacylase): I634_10050.
  (9Z,12Z,15Z)-Octadecatrienoic acid <=> Phosphatidylcholine. Phosphatidylcholine + H2O <=> 1-Acyl-sn-glycero-3-phosphocholine + (9Z,12Z,15Z)-Octadecatrienoic acid (R07859, EC 3.1.1.4). Catalysed by phospholipase A1/A2: I634_13155; TAG lipase / steryl ester hydrolase / phospholipase A2 / LPA acyltransferase: I634_12370.
  Phosphatidylcholine <=> Phosphatidate. Phosphatidylcholine + H2O <=> Phosphatidate + Choline (R01310, EC 3.1.4.4). Catalysed by phospholipase D1/2: I634_16120.
  (9Z,12Z,15Z)-Octadecatrienoic acid <=> Phosphatidylcholine. Phosphatidylcholine + H2O <=> 2-Acyl-sn-glycero-3-phosphocholine + (9Z,12Z,15Z)-Octadecatrienoic acid (R07860, EC 3.1.1.32). Catalysed by phospholipase A1/A2: I634_13155.
  Phenylpyruvate <=> 2-Hydroxyphenylacetate. Phenylpyruvate + Oxygen <=> 2-Hydroxyphenylacetate + CO2 (R01372, EC 1.13.11.27). Catalysed by 4-hydroxyphenylpyruvate dioxygenase: I634_07535.
  D-Phenylalanine <=> Phenylpyruvate. D-Phenylalanine + 2-Oxoglutarate <=> Phenylpyruvate + D-Glutamate (R01582, EC 2.6.1.21). Catalysed by D-alanine transaminase: I634_11140.
  2-Phenylacetamide <=> Phenylacetic acid. 2-Phenylacetamide + H2O <=> Phenylacetic acid + Ammonia (R02540, EC 3.5.1.4). Catalysed by amidase: I634_07765, I634_18525.
  L-Phenylalanine <=> 2-Phenylacetamide. L-Phenylalanine + Oxygen <=> 2-Phenylacetamide + CO2 (R00698, EC 1.11.1.21). Catalysed by catalase-peroxidase: I634_16105, I634_16685.
  L-Phenylalanine <=> L-Tyrosine. Tetrahydrobiopterin + L-Phenylalanine + Oxygen <=> Dihydrobiopterin + L-Tyrosine + H2O (R01795, EC 1.14.16.1). Catalysed by phenylalanine-4-hydroxylase: phhA (I634_05650).
  Mandelonitrile <=> Prunasin. Prunasin + H2O <=> Mandelonitrile + D-Glucose (R02558, EC 3.2.1.21). Catalysed by beta-glucosidase: I634_18055; beta-glucosidase: I634_18065.
  Prunasin <=> Amygdalin. Prunasin + D-Glucose <=> Amygdalin + H2O (R02985, EC 3.2.1.21). Catalysed by beta-glucosidase: I634_18055; beta-glucosidase: I634_18065.
  Quercetin <=> Isoquercitrin. Isoquercitrin + H2O <=> Quercetin + beta-D-Glucose (R13065, EC 3.2.1.21). Catalysed by beta-glucosidase: I634_18055; beta-glucosidase: I634_18065.
  4-Coumaryl alcohol <=> p-Hydroxyphenyl lignin (R04007, EC 1.11.1.21). Catalysed by catalase-peroxidase: I634_16105, I634_16685.
  Coniferyl alcohol <=> Guaiacyl lignin (R02596, EC 1.11.1.21). Catalysed by catalase-peroxidase: I634_16105, I634_16685.
  Sinapyl alcohol <=> Syringyl lignin (R03919, EC 1.11.1.21). Catalysed by catalase-peroxidase: I634_16105, I634_16685.
  Itaconate <=> Itaconyl-CoA. ATP + Itaconate + CoA <=> ADP + Orthophosphate + Itaconyl-CoA (R02404, EC 6.2.1.5). Catalysed by succinyl-CoA synthetase alpha subunit: I634_09600; succinyl-CoA synthetase beta subunit: I634_09595.
  Glycerone phosphate <=> Methylglyoxal. Glycerone phosphate <=> Methylglyoxal + Orthophosphate (R01016, EC 4.2.3.3). Catalysed by methylglyoxal synthase: mgsA (I634_02630).
  GTP <=> GMP. GTP + H2O <=> GMP + Diphosphate (R00426, EC 3.6.1.9). Catalysed by nucleoside triphosphate diphosphatase: I634_04015.
  GTP <=> Guanosine 3'-diphosphate 5'-triphosphate. ATP + GTP <=> AMP + Guanosine 3'-diphosphate 5'-triphosphate (R00429, EC 2.7.6.5). Catalysed by GTP pyrophosphokinase: relA (I634_04010); GTP diphosphokinase / guanosine-3',5'-bis(diphosphate) 3'-diphosphatase: I634_00675.
  Guanosine 3'-diphosphate 5'-triphosphate <=> Guanosine 3',5'-bis(diphosphate). Guanosine 3'-diphosphate 5'-triphosphate + H2O <=> Guanosine 3',5'-bis(diphosphate) + Orthophosphate (R03409, EC 3.6.1.11, 3.6.1.40). Catalysed by exopolyphosphatase / guanosine-5'-triphosphate,3'-diphosphate pyrophosphatase: I634_02790, I634_04375.
  Guanosine 3',5'-bis(diphosphate) <=> GDP. Guanosine 3',5'-bis(diphosphate) + H2O <=> GDP + Diphosphate (R00336, EC 3.1.7.2). Catalysed by GTP diphosphokinase / guanosine-3',5'-bis(diphosphate) 3'-diphosphatase: I634_00675.
  GDP <=> GTP. GTP + Pyruvate <=> GDP + Phosphoenolpyruvate (R00430, EC 2.7.1.40). Catalysed by pyruvate kinase: I634_11730.
  GTP <=> 3',5'-Cyclic GMP. GTP <=> 3',5'-Cyclic GMP + Diphosphate (R00434, EC 4.6.1.1). Catalysed by adenylate cyclase: I634_02390, I634_08875; adenylate cyclase, class 1: I634_13880.
  Xanthosine <=> Xanthine. Xanthosine + Orthophosphate <=> Xanthine + alpha-D-Ribose 1-phosphate (R02297, EC 2.4.2.1). Catalysed by purine/pyrimidine-nucleoside phosphorylase: I634_05525.
  dGTP <=> dGMP. dGTP + H2O <=> dGMP + Diphosphate (R01855, EC 3.6.1.-). Catalysed by XTP/dITP diphosphohydrolase: I634_04675.
  dGTP <=> Deoxyguanosine. dGTP + H2O <=> Deoxyguanosine + Triphosphate (R01856, EC 3.1.5.1). Catalysed by dGTPase: I634_11265.
  Deoxyguanosine <=> dGMP. dGMP + H2O <=> Deoxyguanosine + Orthophosphate (R01968, EC 3.1.3.89). Catalysed by 5'-deoxynucleotidase: I634_11205, I634_11260, I634_11605.
  Dihydrofolate <=> Folate. Dihydrofolate + NAD+ <=> Folate + NADH + H+ (R02235, EC 1.5.1.3). Catalysed by dihydrofolate reductase: I634_03180.
  Folate <=> Tetrahydrofolate. Tetrahydrofolate + 2 NAD+ <=> Folate + 2 NADH + 2 H+ (R00937, EC 1.5.1.3). Catalysed by dihydrofolate reductase: I634_03180.
  Tetrahydrofolate <=> 10-Formyltetrahydrofolate. 10-Formyltetrahydrofolate + H2O <=> Formate + Tetrahydrofolate (R00944, EC 3.5.1.10). Catalysed by formyltetrahydrofolate deformylase: I634_02320.
  Folinic acid <=> 5,10-Methenyltetrahydrofolate. ATP + Folinic acid + H+ <=> ADP + Orthophosphate + 5,10-Methenyltetrahydrofolate (R02301, EC 6.3.3.2). Catalysed by 5-formyltetrahydrofolate cyclo-ligase: I634_14460.
  Tetrahydrofolate <=> 10-Formyltetrahydrofolate. L-Methionyl-tRNA + 10-Formyltetrahydrofolate <=> Tetrahydrofolate + N-Formylmethionyl-tRNA (R03940, EC 2.1.2.9). Catalysed by methionyl-tRNA formyltransferase: I634_00095, I634_01585.
